AGORA2 Escherichia coli O104 H4 str 11 4632 C1: Heme synthesis
Organism: Escherichia coli O104 H4 str 11 4632 C1
9 reactions and 10 genes.

- Fe2+ + Protoporphyrin => 2 H+ + Protoheme in the cytosol. Ferrochelatase, Cytosol, encoded by EUKG_RS14820.
- Farnesyl diphosphate + H2O + Protoheme => Heme O + Diphosphate in the cytosol. Heme O synthase (EC 2.5.1.-), encoded by EUKG_RS15050.
- L-Glutamate 1-semialdehyde <=> 5-Amino-4-oxopentanoate in the cytosol. glutamate-1-semialdehyde aminotransferase (EC 5.4.3.8), encoded by EUKG_RS16450.
- 2 5-Amino-4-oxopentanoate => 2 H2O + H+ + Porphobilinogen in the cytosol. Porphobilinogen Synthase (EC 4.2.1.24), encoded by EUKG_RS15330.
- H2O + 4 Porphobilinogen => Hydroxymethylbilane + 4 Ammonium in the cytosol. Hydroxymethylbilane Synthase (EC 2.5.1.61, 4.3.1.8), encoded by EUKG_RS20515.
- Hydroxymethylbilane => H2O + Uroporphyrinogen III in the cytosol. Uroporphyrinogen-Iii Synthase (EC 4.2.1.75), encoded by EUKG_RS20520 or (EUKG_RS15485 or WP_001275861.1).
- 4 H+ + Uroporphyrinogen III => 4 CO2 + Coproporphyrinogen III in the cytosol. Uroporphyrinogen Decarboxylase (Uroporphyrinogen Iii) (EC 4.1.1.37), encoded by EUKG_RS19335.
- Coproporphyrinogen III + 2 H+ + O2 => 2 CO2 + 2 H2O + Protoporphyrinogen IX in the cytosol. Coproporphyrinogen Oxidase (O2 Required) (EC 1.3.3.3), encoded by EUKG_RS03380.
- UroporphyrinogenI + 4 H+ => 4 CO2 + Coproporphyrinogen I in the cytosol. uroporphyrinogen decarboxylase (uroporphyrinogen I) (EC 4.1.1.37), encoded by EUKG_RS19335.

Genes: EUKG_RS03380, EUKG_RS14820, EUKG_RS16450, EUKG_RS15050, EUKG_RS20515, EUKG_RS15330, EUKG_RS20520, EUKG_RS15485, WP_001275861.1, EUKG_RS19335